Pyruvate metabolism II: acetyl-CoA, acetogenesis from pyruvate in Candidatus Pelagibacter ubique HTCC1062
Subsystem of Pelagibacter_ubique_HTCC1062_SEED_model (yw595/SEED), a genome-scale metabolic model of Candidatus Pelagibacter ubique HTCC1062. It holds 3 reactions and 6 genes.

1. 2-(alpha-Hydroxyethyl)thiamine diphosphate:lipoamide (rxn02342), EC 1.2.4.1
   Lipoamide + 2-Hydroxyethyl-ThPP ⇌ TPP + S-Acetyldihydrolipoamide  (cytosol)
   Genes: peg.622

2. acetyl-CoA:enzyme N6-(dihydrolipoyl)lysine S-acetyltransferase (rxn01871), EC 2.3.1.12
   Acetyl-CoA + Dihydrolipoamide ⇌ CoA + S-Acetyldihydrolipoamide  (cytosol)
   Genes: peg.623

3. Acetaldehyde:NAD+ oxidoreductase (rxn00506), EC 1.2.1.5
   H2O + NAD + Acetaldehyde → NADH + Acetate + 2 H+  (cytosol)
   Genes: (peg.566) or (peg.649) or (peg.747) or (peg.924)